SRR9220035.asm1 (Gibbons-Lab/2021_microbiome_course_data): Polyprenyl Metabolism
Organism: an organism or community that the file does not name
8 reactions and 3 genes.
The model file names no subsystems; reactions are grouped by the subsystem or pathway that their identifiers have in BiGG, VMH, KEGG or MetaCyc, so a group may be only a fragment of its pathway.

reaction | equation | compartment | EC | gene rule | PMID
HMEDS | 2-C-methyl-D-erythritol 2,4-cyclodiphosphate + 2 Reduced ferredoxin -> 2 Oxidized ferredoxin + H2O + Hmbpp c | cytosol | - | k141_31_14 | -
HMEDR | 2 H+ + Hmbpp c + NADH -> H2O + Isopentenyl diphosphate + NAD+ | cytosol | - | k141_31_101 | -
DCPDPS | Farnesyl diphosphate + 7 Isopentenyl diphosphate -> (E,E,E,E,E,E,E,Z,Z) Decaprenyl diphosphate + 7 Diphosphate | cytosol | - | - | -
UDPDPS2 | (E,E,E,E,E,E,E,Z,Z) Decaprenyl diphosphate + Isopentenyl diphosphate + H+ -> Diphosphate + Undecaprenyl diphosphate | cytosol | - | k141_31_17 | -
Decaprenyl synthase | Farnesyl diphosphate + 7 Isopentenyl diphosphate -> All trans Decaprenyl diphosphate + 7 Diphosphate | cytosol | 2.5.1.91 | k141_31_17 | -
Undecaprenyl-diphosphate synthase | All trans Decaprenyl diphosphate + Isopentenyl diphosphate + H+ -> Diphosphate + Undecaprenyl diphosphate | cytosol | - | k141_31_17 | -
IPDPUDCT | Geranylgeranyl diphosphate + 7 Isopentenyl diphosphate + H+ -> 7 Diphosphate + Undecaprenyl diphosphate | cytosol | - | k141_31_17 | -
2C-methyl-D-erythritol 2,4 cyclodiphosphate dehydratase | 2-C-methyl-D-erythritol 2,4-cyclodiphosphate + H+ -> 1-hydroxy-2-methyl-2-(E)-butenyl 4-diphosphate + H2O | cytosol | - | k141_31_14 | -

Genes: k141_31_17, k141_31_101, k141_31_14